Genome-scale metabolic model of Aspergillus oryzae (rpazuki/Organisms-Of-Interest): Drain reactions (Cofactors)
Organism: an organism or community that the file does not name
6 reactions.

Boundary reactions, cytosol, leaves the system: ATP; NADH; NADPH.

Boundary reactions, mitochondrion, leaves the system: ATP; NADH; NADPH.